Path2Models BMID000000140425: Fatty acid biosynthesis
Organism: Gramella forsetii (strain KT0803)
46 reactions and 19 genes.
The model assigns no subsystems; reactions are grouped by the KEGG pathway of their KEGG reaction, so a group may be only a fragment of its pathway. Arrows are two-way because the pipeline did not curate directions.

reaction | equation | compartment | EC | gene rule | PMID
MNXR1835_i: Hexadecanoyl-[acyl-carrier protein]:malonyl-CoA C-acyltransferase(decarboxylating, oxoacyl- and enoyl-reducing) | H(+) + NADH(2-) + trans-Hexadec-2-enoyl-[acp] ⇌ NAD(+) + palmitoyl-[acyl-carrier protein] | intracellular | 1.3.1.9, 2.3.1.86 | GFO_2224 or GFO_0653 or GFO_1609 | -
MNXR36453_i: R07762 | CO(2) + 3-Oxostearoyl-[acp] + holo-[acyl-carrier protein] ⇌ carboxyacetyl-[acyl-carrier protein] + palmitoyl-[acyl-carrier protein] | intracellular | 2.3.1.179, 2.3.1.199, 2.3.1.41 | GFO_3383 or GFO_1660 | -
MNXR60675_i: R08161 | 2 H2O + an oxidized electron acceptor + Hexadecenoyl-[acyl-carrier protein] ⇌ AH2 + dioxygen + palmitoyl-[acyl-carrier protein] | intracellular | 1.14.19.2 | GFO_3404 | -
MNXR59480_i: Acyl-[acyl-carrier-protein],hydrogen-donor:oxygen oxidoreductase | Oleoyl-[acyl-carrier protein] + 2 H2O + an oxidized electron acceptor ⇌ Octadecanoyl-[acyl-carrier protein] + AH2 + dioxygen | intracellular | 1.14.19.2 | GFO_3404 | -
MNXR1839_i: R07765 | H(+) + NADH(2-) + (2E)-Octadecenoyl-[acp] ⇌ Octadecanoyl-[acyl-carrier protein] + NAD(+) | intracellular | 1.3.1.93 | GFO_0653 or GFO_1609 or GFO_2224 | -
MNXR1831_i: Tetradecanoyl-[acyl-carrier protein]:malonyl-CoA C-acyltransferase(decarboxylating, oxoacyl- and enoyl-reducing) | H(+) + NADH(2-) + trans-Tetradec-2-enoyl-[acp] ⇌ myristoyl-[acyl-carrier protein] + NAD(+) | intracellular | 1.3.1.9, 2.3.1.86 | GFO_2224 or GFO_0653 or GFO_1609 | -
MNXR36129_i: Tetradecanoyl-[acyl-carrier protein]:malonyl-[acyl-carrier-protein] C-acyltransferase (decarboxylating) | CO(2) + 3-oxopalmitoyl-[acyl-carrier protein] + holo-[acyl-carrier protein] ⇌ carboxyacetyl-[acyl-carrier protein] + myristoyl-[acyl-carrier protein] | intracellular | 2.3.1.179, 2.3.1.180, 2.3.1.41, 2.3.1.85, 2.3.1.86 | GFO_3383 or GFO_1660 | -
MNXR36022_i: Acyl-[acyl-carrier-protein]:malonyl-[acyl-carrier-protein] C-acyltransferase (decarboxylating) | acetyl-[acyl-carrier protein] + carboxyacetyl-[acyl-carrier protein] ⇌ acetoacetyl-[acyl-carrier protein] + CO(2) + holo-[acyl-carrier protein] | intracellular | 2.3.1.179, 2.3.1.180, 2.3.1.41, 2.3.1.85, 2.3.1.86 | GFO_2339 or GFO_2876 or GFO_3343 or GFO_1660 or GFO_3383 | -
MNXR35617_i: acetyl-CoA:[acyl-carrier-protein] S-acetyltransferase | CoA + acetyl-[acyl-carrier protein] ⇌ acetyl-CoA(4-) + holo-[acyl-carrier protein] | intracellular | 2.3.1.179, 2.3.1.180, 2.3.1.38, 2.3.1.41, 2.3.1.85, 2.3.1.86 | GFO_2339 or GFO_2876 or GFO_3343 | -
MNXR54913_i: dodecanoyl-[acyl-carrier-protein]:malonyl-[acyl-carrier-protein] C-acyltransferase (decarboxylating) | CO(2) + 3-Oxotetradecanoyl-[acp] + holo-[acyl-carrier protein] ⇌ carboxyacetyl-[acyl-carrier protein] + a dodecanoyl-[acp] | intracellular | 2.3.1.179, 2.3.1.180, 2.3.1.41, 2.3.1.85, 2.3.1.86 | GFO_3383 or GFO_1660 | -
MNXR55308_i: Dodecanoyl-[acyl-carrier protein]:malonyl-CoA C-acyltransferase(decarboxylating, oxoacyl- and enoyl-reducing) | H(+) + NADH(2-) + trans-Dodec-2-enoyl-[acp] ⇌ a dodecanoyl-[acp] + NAD(+) | intracellular | 1.3.1.9, 2.3.1.86 | GFO_2224 or GFO_0653 or GFO_1609 | -
MNXR55309_i: Dodecanoyl-[acyl-carrier protein]: malonyl-CoA C-acyltransferase(decarboxylating, oxoacyl- and enoyl-reducing and thioester-hydrolysing) | H(+) + trans-Dodec-2-enoyl-[acp] + NADPH ⇌ NADP(+) + a dodecanoyl-[acp] | intracellular | 1.3.1.10, 2.3.1.85 | GFO_0653 or GFO_1609 or GFO_2224 | -
MNXR36855_i: Dodecanoyl-[acyl-carrier-protein] hydrolase | H2O + a dodecanoyl-[acp] ⇌ H(+) + laurate + holo-[acyl-carrier protein] | intracellular | 3.1.2.14, 3.1.2.21 | - | -
MNXR36128_i: Decanoyl-[acyl-carrier protein]:malonyl-[acyl-carrier-protein] C-acyltransferase (decarboxylating) | CO(2) + 3-Oxododecanoyl-[acp] + holo-[acyl-carrier protein] ⇌ decanoyl-[acyl-carrier protein] + carboxyacetyl-[acyl-carrier protein] | intracellular | 2.3.1.179, 2.3.1.180, 2.3.1.41, 2.3.1.85, 2.3.1.86 | GFO_3383 or GFO_1660 | -
MNXR1825_i: Decanoyl-[acyl-carrier protein]:malonyl-CoA C-acyltransferase(decarboxylating, oxoacyl- and enoyl-reducing) | H(+) + NADH(2-) + trans-Dec-2-enoyl-[acp] ⇌ decanoyl-[acyl-carrier protein] + NAD(+) | intracellular | 1.3.1.9, 2.3.1.86 | GFO_2224 or GFO_0653 or GFO_1609 | -
MNXR1826_i: Decanoyl-[acyl-carrier protein]:malonyl-CoA C-acyltransferase(decarboxylating, oxoacyl- and enoyl-reducing and thioester-hydrolysing) | H(+) + trans-Dec-2-enoyl-[acp] + NADPH ⇌ decanoyl-[acyl-carrier protein] + NADP(+) | intracellular | 1.3.1.10, 2.3.1.85 | GFO_0653 or GFO_1609 or GFO_2224 | -
MNXR192_i: R07763 | H(+) + 3-Oxostearoyl-[acp] + NADPH ⇌ 3-Hydroxyoctadecanoyl-[acp] + NADP(+) | intracellular | 1.1.1.100 | GFO_1667 or GFO_1767 | -
MNXR148_i: R07764 | H2O + (2E)-Octadecenoyl-[acp] ⇌ 3-Hydroxyoctadecanoyl-[acp] | intracellular | 4.2.1.134 | GFO_1608 | -
MNXR190_i: (3R)-3-Hydroxypalmitoyl-[acyl-carrier-protein]:NADP+ oxidoreductase | H(+) + 3-oxopalmitoyl-[acyl-carrier protein] + NADPH ⇌ (3R)-3-Hydroxypalmitoyl-[acyl-carrier protein] + NADP(+) | intracellular | 1.1.1.100, 2.3.1.85, 2.3.1.86 | GFO_1667 or GFO_1767 | -
MNXR146_i: (3R)-3-Hydroxypalmitoyl-[acyl-carrier-protein] hydro-lyase | H2O + trans-Hexadec-2-enoyl-[acp] ⇌ (3R)-3-Hydroxypalmitoyl-[acyl-carrier protein] | intracellular | 2.3.1.85, 2.3.1.86, 4.2.1.59, 4.2.1.61 | GFO_1608 or GFO_1775 | -
MNXR188_i: (3R)-3-Hydroxytetradecanoyl-[acyl-carrier-protein]:NADP+ oxidoreductase | H(+) + 3-Oxotetradecanoyl-[acp] + NADPH ⇌ (3R)-3-Hydroxytetradecanoyl-[acyl-carrier protein] + NADP(+) | intracellular | 1.1.1.100, 2.3.1.85, 2.3.1.86 | GFO_1667 or GFO_1767 | -
MNXR144_i: (3R)-3-Hydroxypalmitoyl-[acyl-carrier-protein] hydro-lyase | H2O + trans-Tetradec-2-enoyl-[acp] ⇌ (3R)-3-Hydroxytetradecanoyl-[acyl-carrier protein] | intracellular | 2.3.1.85, 2.3.1.86, 4.2.1.59, 4.2.1.61 | GFO_1608 or GFO_1775 | -
MNXR186_i: (3R)-3-Hydroxydodecanoyl-[acyl-carrier-protein]:NADP+ oxidoreductase | H(+) + 3-Oxododecanoyl-[acp] + NADPH ⇌ (R)-3-Hydroxydodecanoyl-[acp] + NADP(+) | intracellular | 1.1.1.100, 2.3.1.85, 2.3.1.86 | GFO_1667 or GFO_1767 | -
MNXR142_i: (3R)-3-Hydroxybutanoyl-[acyl-carrier-protein] hydro-lyase | H2O + trans-Dodec-2-enoyl-[acp] ⇌ (R)-3-Hydroxydodecanoyl-[acp] | intracellular | 2.3.1.85, 2.3.1.86, 4.2.1.58, 4.2.1.59, 4.2.1.60, 4.2.1.61 | GFO_1608 or GFO_1775 | -
MNXR185_i: (3R)-3-Hydroxydecanoyl-[acyl-carrier-protein]:NADP+ oxidoreductase | H(+) + 3-Oxodecanoyl-[acp] + NADPH ⇌ (3R)-3-Hydroxydecanoyl-[acyl-carrier protein] + NADP(+) | intracellular | 1.1.1.100, 2.3.1.85, 2.3.1.86 | GFO_1667 or GFO_1767 | -
MNXR141_i: (3R)-3-Hydroxybutanoyl-[acyl-carrier-protein] hydro-lyase | H2O + trans-Dec-2-enoyl-[acp] ⇌ (3R)-3-Hydroxydecanoyl-[acyl-carrier protein] | intracellular | 2.3.1.85, 2.3.1.86, 4.2.1.58, 4.2.1.59, 4.2.1.60, 4.2.1.61 | GFO_1608 or GFO_1775 | -
MNXR196_i: (3R)-3-Hydroxyoctanoyl-[acyl-carrier-protein]:NADP+ oxidoreductase | H(+) + 3-Oxooctanoyl-[acp] + NADPH ⇌ (3R)-3-Hydroxyoctanoyl-[acyl-carrier protein] + NADP(+) | intracellular | 1.1.1.100, 2.3.1.85, 2.3.1.86 | GFO_1667 or GFO_1767 | -
MNXR152_i: (3R)-3-Hydroxybutanoyl-[acyl-carrier-protein] hydro-lyase | H2O + trans-Oct-2-enoyl-[acp] ⇌ (3R)-3-Hydroxyoctanoyl-[acyl-carrier protein] | intracellular | 2.3.1.85, 2.3.1.86, 4.2.1.58, 4.2.1.59, 4.2.1.61 | GFO_1608 or GFO_1775 | -
MNXR195_i: (3R)-3-Hydroxyhexanoyl-[acyl-carrier-protein]:NADP+ oxidoreductase | H(+) + 3-Oxohexanoyl-[acp] + NADPH ⇌ (R)-3-Hydroxyhexanoyl-[acp] + NADP(+) | intracellular | 1.1.1.100, 2.3.1.85, 2.3.1.86 | GFO_1667 or GFO_1767 | -
MNXR151_i: (3R)-3-Hydroxybutanoyl-[acyl-carrier-protein] hydro-lyase | H2O + trans-Hex-2-enoyl-[acp] ⇌ (R)-3-Hydroxyhexanoyl-[acp] | intracellular | 2.3.1.85, 2.3.1.86, 4.2.1.58, 4.2.1.59 | GFO_1608 or GFO_1775 | -
MNXR15709_i: (3R)-3-Hydroxybutanoyl-[acyl-carrier protein]:NADP+ oxidoreductase | H(+) + acetoacetyl-[acyl-carrier protein] + NADPH ⇌ NADP(+) + (3R)-3-Hydroxybutanoyl-[acyl-carrier protein] | intracellular | 1.1.1.100, 2.3.1.85, 2.3.1.86 | GFO_1667 or GFO_1767 | -
MNXR7646_i: (3R)-3-Hydroxybutanoyl-[acyl-carrier-protein] hydro-lyase | H2O + But-2-enoyl-[acyl-carrier protein] ⇌ (3R)-3-Hydroxybutanoyl-[acyl-carrier protein] | intracellular | 4.2.1.58, 4.2.1.59 | GFO_1608 or GFO_1775 | -
MNXR1836_i: Hexadecanoyl-[acyl-carrier protein:malonyl-CoA C-acyltransferase(decarboxylating, oxoacyl- and enoyl-reducing and thioester-hydrolysing) | H(+) + trans-Hexadec-2-enoyl-[acp] + NADPH ⇌ NADP(+) + palmitoyl-[acyl-carrier protein] | intracellular | 1.3.1.10, 2.3.1.85 | GFO_0653 or GFO_1609 or GFO_2224 | -
MNXR1832_i: Tetradecanoyl-[acyl-carrier protein]:malonyl-CoA C-acyltransferase(decarboxylating, oxoacyl- and enoyl-reducing and thioester-hydrolysing) | H(+) + trans-Tetradec-2-enoyl-[acp] + NADPH ⇌ NADP(+) + myristoyl-[acyl-carrier protein] | intracellular | 1.3.1.10, 2.3.1.85 | GFO_0653 or GFO_1609 or GFO_2224 | -
MNXR1848_i: Octanoyl-[acyl-carrier protein]:malonyl-CoA C-acyltransferase(decarboxylating, oxoacyl- and enoyl-reducing and thioester-hydrolysing) | H(+) + trans-Oct-2-enoyl-[acp] + NADPH ⇌ NADP(+) + octanoyl-[acyl-carrier protein] | intracellular | 1.3.1.10, 2.3.1.85 | GFO_0653 or GFO_1609 or GFO_2224 | -
MNXR1846_i: Hexanoyl-[acyl-carrier protein]:oxoacyl- and enoyl-reducing and thioester-hydrolysing) | H(+) + trans-Hex-2-enoyl-[acp] + NADPH ⇌ Hexanoyl-[acp] + NADP(+) | intracellular | 1.3.1.10, 2.3.1.85 | GFO_0653 or GFO_1609 or GFO_2224 | -
MNXR1845_i: Hexanoyl-[acyl-carrier protein]:malonyl-CoA C-acyltransferase(decarboxylating, oxoacyl- and enoyl-reducing) | H(+) + NADH(2-) + trans-Hex-2-enoyl-[acp] ⇌ Hexanoyl-[acp] + NAD(+) | intracellular | 1.3.1.9, 2.3.1.86 | GFO_2224 or GFO_0653 or GFO_1609 | -
MNXR36126_i: hexanoyl-[acyl-carrier protein]:malonyl-[acyl-carrier-protein] C-acyltransferase (decarboxylating) | CO(2) + 3-Oxooctanoyl-[acp] + holo-[acyl-carrier protein] ⇌ carboxyacetyl-[acyl-carrier protein] + Hexanoyl-[acp] | intracellular | 2.3.1.179, 2.3.1.180, 2.3.1.41, 2.3.1.85, 2.3.1.86 | GFO_3383 or GFO_1660 | -
MNXR36127_i: Octanoyl-[acyl-carrier protein]:malonyl-[acyl-carrier-protein] C-acyltransferase (decarboxylating) | CO(2) + 3-Oxodecanoyl-[acp] + holo-[acyl-carrier protein] ⇌ carboxyacetyl-[acyl-carrier protein] + octanoyl-[acyl-carrier protein] | intracellular | 2.3.1.179, 2.3.1.180, 2.3.1.41, 2.3.1.85, 2.3.1.86 | GFO_3383 or GFO_1660 | -
MNXR36125_i: butyryl-[acyl-carrier protein]:malonyl-[acyl-carrier-protein] C-acyltransferase (decarboxylating) | CO(2) + 3-Oxohexanoyl-[acp] + holo-[acyl-carrier protein] ⇌ carboxyacetyl-[acyl-carrier protein] + Butyryl-[acp] | intracellular | 2.3.1.179, 2.3.1.180, 2.3.1.41, 2.3.1.85, 2.3.1.86 | GFO_3383 or GFO_1660 | -
MNXR1843_i: Butyryl-[acyl-carrier protein]:malonyl-CoA C-acyltransferase(decarboxylating, oxoacyl- and enoyl-reducing) | H(+) + NADH(2-) + But-2-enoyl-[acyl-carrier protein] ⇌ Butyryl-[acp] + NAD(+) | intracellular | 1.3.1.9, 2.3.1.86 | GFO_2224 or GFO_0653 or GFO_1609 | -
MNXR1844_i: Butyryl-[acyl-carrier protein]:malonyl-CoA C-acyltransferase(decarboxylating, oxoacyl- and enoyl-reducing and thioester-hydrolysing) | H(+) + But-2-enoyl-[acyl-carrier protein] + NADPH ⇌ Butyryl-[acp] + NADP(+) | intracellular | 1.3.1.10 | GFO_0653 or GFO_1609 or GFO_2224 | -
MNXR1847_i: Octanoyl-[acyl-carrier protein]:malonyl-CoA C-acyltransferase(decarboxylating, oxoacyl- and enoyl-reducing) | H(+) + NADH(2-) + trans-Oct-2-enoyl-[acp] ⇌ NAD(+) + octanoyl-[acyl-carrier protein] | intracellular | 1.3.1.9, 2.3.1.86 | GFO_2224 or GFO_0653 or GFO_1609 | -
MNXR35619_i: Malonyl-CoA:[acyl-carrier-protein] S-malonyltransferase | CoA + carboxyacetyl-[acyl-carrier protein] ⇌ malonyl-CoA(5-) + holo-[acyl-carrier protein] | intracellular | 2.3.1.0, 2.3.1.39, 2.3.1.85, 2.3.1.86 | GFO_0276 | -
MNXR358_i: Acetyl-CoA:carbon-dioxide ligase (ADP-forming) | H(+) + malonyl-CoA(5-) + ADP + phosphate ⇌ acetyl-CoA(4-) + ATP + bicarbonate | intracellular | 6.4.1.2 | GFO_0383 or GFO_0598 or GFO_3344 or GFO_3345 | -
MNXR2003_i: Palmitate:CoA ligase (AMP-forming) | diphosphate(3-) + AMP + palmitoyl-CoA ⇌ palmitate + CoA + ATP | intracellular | 6.2.1.12, 6.2.1.3 | GFO_1049 | -